One subsystem of 761 (emmaatlls/git_repository_emma), a genome-scale metabolic model of an organism or community that the file does not name: 14 reactions and 22 genes.
The model file names no subsystems; reactions are grouped by the subsystem or pathway that their identifiers have in BiGG, VMH, KEGG or MetaCyc, so a group may be only a fragment of its pathway.

reaction | equation | compartment | EC | gene rule | PMID
Oxoglutarate dehydrogenase (dihydrolipoamide S-succinyltransferase) | CoA + S Succinyldihydrolipoamide → Dihydrolipoamide + Succinyl-CoA | cytosol | 2.3.1.61 | CMKDEE_02324 | -
Succinyl-CoA synthetase (ADP-forming) | ATP + CoA + Succinate ⇌ ADP + Phosphate + Succinyl-CoA | cytosol | 6.2.1.5 | CMKDEE_00307 or (CMKDEE_00306 and CMKDEE_00307) | -
Fumarate reductase | Fumarate + Menaquinol 8 → Menaquinone 8 + Succinate | cytosol | - | CMKDEE_02328 and CMKDEE_02329 and CMKDEE_02330 | -
Fumarate reductase | 2-Demethylmenaquinol 8 + Fumarate → 2-Demethylmenaquinone 8 + Succinate | cytosol | 1.3.99.1 | CMKDEE_02328 and CMKDEE_02329 and CMKDEE_02330 | -
Fumarase | Fumarate + H2O ⇌ L-Malate | cytosol | 4.2.1.2 | CMKDEE_00440 or CMKDEE_02549 or CMKDEE_02604 | -
Malate dehydrogenase | L-Malate + NAD+ ⇌ H+ + NADH + Oxaloacetate | cytosol | 1.1.1.299, 1.1.1.37 | CMKDEE_00846 or CMKDEE_02333 | -
Citrate synthase | Acetyl-CoA + H2O + Oxaloacetate → Citrate + CoA + H+ | cytosol | 2.3.3.1, 2.3.3.16, 2.3.3.3 | CMKDEE_01248 or CMKDEE_02326 | -
Aconitate hydratase | Citrate ⇌ Isocitrate | cytosol | 4.2.1.3 | CMKDEE_02336 or (CMKDEE_00503 and CMKDEE_00504) | -
Aconitase (half-reaction B, Isocitrate hydro-lyase) | Cis-Aconitate + H2O ⇌ Isocitrate | cytosol | 4.2.1.3 | CMKDEE_02336 | -
Isocitrate dehydrogenase (NADP) | Isocitrate + NADP+ ⇌ 2-Oxoglutarate + CO2 + NADPH | cytosol | 1.1.1.42 | CMKDEE_02900 or CMKDEE_04203 | -
2-Oxogluterate dehydrogenase | 2-Oxoglutarate + CoA + NAD+ → CO2 + NADH + Succinyl-CoA | cytosol | 1.2.1.52, 1.2.4.2, 1.8.1.4, 2.3.1.61 | (CMKDEE_00831 and CMKDEE_02324 and CMKDEE_02325) or (CMKDEE_02323 and CMKDEE_02324 and CMKDEE_02325) | -
Aconitase (half-reaction A, Citrate hydro-lyase) | Citrate ⇌ Cis-Aconitate + H2O | cytosol | 4.2.1.3 | CMKDEE_02336 | -
Citrate lyase | Citrate → Acetate + Oxaloacetate | cytosol | 4.1.3.6 | CMKDEE_01567 | -
Succinate dehydrogenase | FADH2 + Fumarate → FAD + Succinate | cytosol | 1.3.5.1 | CMKDEE_02328 and CMKDEE_02329 and CMKDEE_02330 | -

Genes: CMKDEE_02336, CMKDEE_00503, CMKDEE_00504, CMKDEE_00831, CMKDEE_02324, CMKDEE_02325, CMKDEE_02323, CMKDEE_01567, CMKDEE_01248, CMKDEE_02326, CMKDEE_02328, CMKDEE_02329, CMKDEE_02330, CMKDEE_00440, CMKDEE_02549, CMKDEE_02604, CMKDEE_02900, CMKDEE_04203, CMKDEE_00846, CMKDEE_02333, CMKDEE_00307, CMKDEE_00306

Subsystem: Citric Acid Cycle